Cardiolipin Biosynthesis CL(13:0/13:0/15:0/a-17:0) (SMP0303100)

Organism: Mus musculus
Category: Metabolite Pathway / Metabolic

Description:
Cardiolipin (CL) is an important component of the inner mitochondrial membrane where it constitutes about 20% of the total lipid composition. It is essential for the optimal function of numerous enzymes that are involved in mitochondrial energy metabolism (Wikipedia). Cardiolipin biosynthesis occurs mainly in the mitochondria, but there also exists an alternative synthesis route for CDP-diacylglycerol that takes place in the endoplasmic reticulum. This second route may supplement this pathway. All membrane-localized enzymes are coloured dark green in the image. First, dihydroxyacetone phosphate (or glycerone phosphate) from glycolysis is used by the cytosolic enzyme glycerol-3-phosphate dehydrogenase [NAD(+)] to synthesize sn-glycerol 3-phosphate. Second, the mitochondrial outer membrane enzyme glycerol-3-phosphate acyltransferase esterifies an acyl-group to the sn-1 position of sn-glycerol 3-phosphate to form 1-acyl-sn-glycerol 3-phosphate (lysophosphatidic acid or LPA). Third, the enzyme 1-acyl-sn-glycerol-3-phosphate acyltransferase converts LPA into phosphatidic acid (PA or 1,2-diacyl-sn-glycerol 3-phosphate) by esterifying an acyl-group to the sn-2 position of the glycerol backbone. PA is then transferred to the inner mitochondrial membrane to continue cardiolipin synthesis. Fourth, magnesium-dependent phosphatidate cytidylyltransferase catalyzes the conversion of PA into CDP-diacylglycerol. Fifth, CDP-diacylglycerol--glycerol-3-phosphate 3-phosphatidyltransferase synthesizes phosphatidylglycerophosphate (PGP). Sixth, phosphatidylglycerophosphatase and protein-tyrosine phosphatase dephosphorylates PGP to form phosphatidylglycerol (PG). Last, cardiolipin synthase catalyzes the synthesis of cardiolipin by transferring a phosphatidyl group from a second CDP-diacylglycerol to PG. It requires a divalent metal cation cofactor.

References:
PMID 3027100, PMID 3755721, PMID 3015943, PMID 1721057, PMID 16682971, PMID 16141072